One subsystem of Achromobacter xylosoxidans GCA_027529585.1 (cristalzucsd/Achromobacter_xylosoxidans), a genome-scale metabolic model of Achromobacter xylosoxidans: 17 reactions and 18 genes.
The model file names no subsystems; reactions are grouped by the subsystem or pathway that their identifiers have in BiGG, VMH, KEGG or MetaCyc, so a group may be only a fragment of its pathway.

reaction | equation | compartment | EC | gene rule | PMID
Nitric oxide dioxygenase | 2 O2 + 2 Nitric oxide + NADPH → H+ + NADP+ + 2 Nitrate | cytoplasm | 1.14.12.17 | G_MCZ8387674__46__1 | -
Nitrate reductase (NADH) | H+ + NADH + Nitrate ⇌ NAD+ + H2O + Nitrite | cytoplasm | 1.7.1.2 | G_MCZ8384821__46__1 and G_MCZ8384821__46__1 | -
Nitrate reductase (NADH) | 5 H+ + 3 NADPH + Nitrite ⇌ Ammonium + 3 NADP+ + 2 H2O | cytoplasm | 1.7.1.4 | G_MCZ8384823__46__1 and G_MCZ8384822__46__1 | -
Nitric oxide dioxygenase | 2 O2 + 2 Nitric oxide + NADH → H+ + NAD+ + 2 Nitrate | cytoplasm | 1.14.12.17 | G_MCZ8387674__46__1 | -
Phenethylamine oxidase | Phenethylamine + H2O + O2 → Ammonium + Phenylacetaldehyde + Hydrogen peroxide | periplasm | 1.4.3.4, 1.4.3.22, 1.4.3.21, 1.4.3.6 | - | -
Nitrate reductase (Ubiquinol-8) | H2O [periplasm] + Nitrite [periplasm] + Ubiquinone-8 [cytoplasm] ⇌ Ubiquinol-8 [cytoplasm] + Nitrate [periplasm] | several | - | - | -
Formamidase | H2O + Formamide → Ammonium + Formate | cytoplasm | 3.5.1.49 | G_MCZ8386389__46__1 | -
Urea carboxylase | Urea + ATP + Bicarbonate ⇌ H+ + ADP + Phosphate + Allophanate | cytoplasm | 6.3.4.6 | G_MCZ8384970__46__1 | -
Allophanate hydrolase | 3 H+ + H2O + Allophanate ⇌ 2 Ammonium + 2 CO2 | cytoplasm | 3.5.1.54 | ((G_MCZ8385782__46__1 or G_MCZ8387992__46__1) and (G_MCZ8387993__46__1 or G_MCZ8385781__46__1)) or G_MCZ8384969__46__1 | -
Oxamate transcarbamoylase | Phosphate + Oxalureate → Oxamate + Carbamoyl phosphate | cytoplasm | 2.1.3.5 | G_MCZ8386011__46__1 | -
Carbamate kinase | Ammonium + ATP + CO2 ⇌ 2 H+ + ADP + Carbamoyl phosphate | cytoplasm | 2.7.2.2 | G_MCZ8383657__46__1 | -
Allantoinase | H2O + Allantoin → H+ + Allantoate | cytoplasm | 3.5.2.5 | G_MCZ8387415__46__1 | -
Allantoate amidinohydrolase | 2 H+ + H2O + Allantoate → Ammonium + S-ureidoglycine + CO2 | cytoplasm | - | G_MCZ8386782__46__1 | -
Ureidoglycine aminohydrolase | H2O + S-ureidoglycine → Ammonium + (-)-Ureidoglycolate | cytoplasm | - | - | -
Ureidoglycolate hydrolase | 2 H+ + H2O + (-)-Ureidoglycolate → Glyoxylate + 2 Ammonium + CO2 | cytoplasm | 3.5.3.19, 3.5.1.116 | - | -
Cyanate aminohydrolase | 3 H+ + Cyanate + Bicarbonate → Ammonium + 2 CO2 | cytoplasm | 4.2.1.104 | G_MCZ8388325__46__1 | -
NADH:flavorubredoxin oxidoreductase | H+ + 2 Nitric oxide + NADH → NAD+ + Nitrous oxide + H2O | cytoplasm | 1.7.1.14 | G_MCZ8383828__46__1 and G_MCZ8388382__46__1 | -

Genes: G_MCZ8387674__46__1, G_MCZ8385782__46__1, G_MCZ8387992__46__1, G_MCZ8387993__46__1, G_MCZ8385781__46__1, G_MCZ8384969__46__1, G_MCZ8386389__46__1, G_MCZ8384970__46__1, G_MCZ8386011__46__1, G_MCZ8384823__46__1, G_MCZ8384822__46__1, G_MCZ8387415__46__1, G_MCZ8383657__46__1, G_MCZ8386782__46__1, G_MCZ8388325__46__1, G_MCZ8384821__46__1, G_MCZ8383828__46__1, G_MCZ8388382__46__1

Subsystem: Nitrogen metabolism